AGORA2 Bacillus cereus IS195: Lysine metabolism
Organism: Bacillus cereus IS195
16 reactions and 34 genes.

1. Lysine biosynthesis AAA pathway 2/AcetylCoA to Lysine
   N2-Acetyl-L-aminoadipyl-delta-phosphate + NADPH → N2-Acetyl-L-aminoadipate semialdehyde + NADP+ + phosphate  (cytosol)
   Genes: WP_001290627.1 or WP_000414848.1 or IGQ_RS18835 or IGQ_RS12445

2. N2-(D-1-carboxylethyl)-L-lysine:NADP+ oxidoreductase (L-lysine-forming)
   H2O + Lysopine + NADP+ ⇌ H+ + L-lysine + NADPH + Pyruvate  (cytosol)
   Genes: WP_000027267.1 or IGQ_RS15795 or WP_000956265.1 or IGQ_RS16440 or WP_001041300.1 or IGQ_RS08700 or IGQ_RS01050 or WP_000360695.1

3. Lysine 2,3-aminomutase (EC 5.4.3.2)
   L-lysine ⇌ (3S)-3,6-Diaminohexanoate  (cytosol)
   Genes: IGQ_RS19430 or WP_000902136.1

4. lysine decarboxylase, EC 4.1.1.18
   H+ + L-lysine → 1,5-Diaminopentane + CO2  (cytosol)
   Genes: IGQ_RS00120 or WP_001075283.1 or WP_000084879.1

5. L-lysine:oxygen 6-oxidoreductase (deaminating)
   H2O + L-lysine + O2 → L-allysine + Hydrogen peroxide + Ammonium  (cytosol)
   Genes: IGQ_RS17130

6. N6-(L-1,3-Dicarboxypropyl)-L-lysine:NAD+ oxidoreductase
   H2O + NAD+ + L-saccharopinate(1-) ⇌ L-allysine + L-glutamate + H+ + NADH  (cytosol)
   Genes: WP_000862142.1

7. L,L-diaminopimelate aminotransferase (irreversible)
   L-glutamate + H2O + H+ + 2,3,4,5-Tetrahydrodipicolinate → LL-2,6-Diaminoheptanedioate + 2-Oxoglutarate  (cytosol)
   Genes: 1053213.3.44.peg

8. diaminopimelate epimerase, EC 5.1.1.7
   LL-2,6-Diaminoheptanedioate ⇌ meso-2,6-Diaminoheptanedioate  (cytosol)
   Genes: IGQ_RS05065 or WP_000370315.1 or WP_000077385.1

9. diaminopimelate decarboxylase, EC 4.1.1.20
   meso-2,6-Diaminoheptanedioate + H+ → CO2 + L-lysine  (cytosol)
   Genes: 1053213.3.3132_21.peg

10. Acetyl-L,L-diaminopimelate aminotransferase, EC 2.6.1.-
   2-Oxoglutarate + N6-Acetyl-LL-2,6-diaminoheptanedioate ⇌ N Acetyl L 2 amino 6 oxopimelate + L-glutamate  (cytosol)
   Genes: 1053213.3.43.peg

11. 4-hydroxy-tetrahydrodipicolinate synthase
   L-Aspartate 4-semialdehyde + Pyruvate ⇌ 4-hydroxy-tetrahydrodipicolinate + H2O + H+  (cytosol)
   Genes: 1053213.3.2406.peg or 1053213.3.5505.peg

12. 4-hydroxy-tetrahydrodipicolinate reductase
   4-hydroxy-tetrahydrodipicolinate + H+ + NADH ⇌ H2O + NAD+ + 2,3,4,5-Tetrahydrodipicolinate  (cytosol)
   Genes: 1053213.3.4608.peg

13. D-2,6-Diaminohexanoic acid 5,6-aminomutase
   D-lysine ⇌ 2,5-Diaminohexanoate  (cytosol)
   Genes: WP_000712928.1 or WP_000673244.1

14. N-acetyl-L,L-diaminopimelate deacetylase irreversible
   H2O + N6-Acetyl-LL-2,6-diaminoheptanedioate → LL-2,6-Diaminoheptanedioate + Acetate  (cytosol)
   Genes: 1053213.3.991_17.peg

15. D-Lysine:2-oxocarboxylate aminotransferase
   2-Oxocarboxylate + D-lysine ⇌ 6-amino-2-oxohexanoic acid + D-Amino acid + H+  (cytosol)
   Genes: WP_000648392.1 or WP_000312961.1

16. rxn01421
   2-oxoadipate(2-) + NAD+ + Ammonium ⇌ 2-aminomuconate(2-) + H2O + H+ + NADH  (cytosol)
   Genes: WP_000259550.1